Aminoacyl-tRNA biosynthesis in Listeria monocytogenes serotype 4a (strain M7)
Subsystem of Path2Models BMID000000142325, a genome-scale metabolic model of Listeria monocytogenes serotype 4a (strain M7). It holds 24 reactions and 25 genes.
The model assigns no subsystems; reactions are grouped by the KEGG pathway of their KEGG reaction, so a group may be only a fragment of its pathway. Arrows are two-way because the pipeline did not curate directions.

- (6S)-5,6,7,8-tetrahydrofolate + N-formylmethionyl-tRNA(fMet) ⇌ 10-formyltetrahydrofolate(2-) + Met-tRNA(Met) in the intracellular. 10-Formyltetrahydrofolate:L-methionyl-tRNA N-formyltransferase (EC 2.1.2.9), encoded by LMM7_1916. KEGG R03940.
- H(+) + diphosphate(3-) + AMP + Met-tRNA(Met) ⇌ ATP + L-methionine zwitterion + tRNA(Met) in the intracellular. L-Methionine:tRNAMet ligase (AMP-forming) (EC 6.1.1.10), encoded by LMM7_0198. KEGG R03659.
- H(+) + ATP + L-cysteine zwitterion + tRNA(Cys) ⇌ diphosphate(3-) + AMP + L-cysteinyl-tRNA(Cys) in the intracellular. L-Cysteine:tRNA(Cys) ligase (AMP-forming) (EC 6.1.1.16), encoded by LMM7_0262. KEGG R03650.
- H(+) + diphosphate(3-) + AMP + L-isoleucyl-tRNA(Ile) ⇌ L-isoleucine zwitterion + ATP + tRNA(Ile) in the intracellular. L-Isoleucine:tRNA(Ile) ligase (AMP-forming) (EC 6.1.1.5), encoded by LMM7_2107. KEGG R03656.
- H(+) + diphosphate(3-) + AMP + Asn-tRNA(Asn) ⇌ L-asparagine zwitterion + ATP + tRNA(Asn) in the intracellular. L-Asparagine:tRNA(Asn) ligase (AMP-forming) (EC 6.1.1.22), encoded by LMM7_1989. KEGG R03648.
- H(+) + diphosphate(3-) + AMP + L-histidyl-tRNA(His) ⇌ L-histidine zwitterion + ATP + tRNA(His) in the intracellular. L-Histidine:tRNA(His) ligase (AMP-forming) (EC 6.1.1.21), encoded by LMM7_1606. KEGG R03655.
- H(+) + diphosphate(3-) + AMP + L-phenylalanyl-tRNA(Phe) ⇌ ATP + tRNA(Phe) + L-phenylalanine in the intracellular. L-Phenylalanine:tRNA(Ala) ligase (AMP-forming) (EC 6.1.1.20), encoded by LMM7_1224 or LMM7_1225. KEGG R03660.
- 2 H(+) + diphosphate(3-) + AMP + Arg-tRNA(Arg) ⇌ ATP + L-argininium(1+) + tRNA(Arg) in the intracellular. L-Arginine:tRNA(Arg) ligase (AMP-forming) (EC 6.1.1.19), encoded by LMM7_2604. KEGG R03646.
- H(+) + diphosphate(3-) + AMP + glycyl-tRNA(Gly) ⇌ glycine + ATP + tRNA(Gly) in the intracellular. glycine:tRNA(Gly) ligase (AMP-forming) (EC 6.1.1.14), encoded by LMM7_1543 or LMM7_1544. KEGG R03654.
- ATP + L-aspartate(1-) + tRNA(Asp) ⇌ diphosphate(3-) + AMP + L-aspartyl-tRNA(Asn) in the intracellular. L-Aspartate:tRNA(Asp) ligase (AMP-forming) (EC 6.1.1.12, 6.1.1.23), encoded by LMM7_1605. KEGG R05577.
- H2O + ATP + L-glutamine zwitterion + L-aspartyl-tRNA(Asn) ⇌ 2 H(+) + ADP + L-glutamate + Asn-tRNA(Asn) + phosphate in the intracellular. Asp-tRNA(Asn):L-glutamine amido-ligase (ADP-forming) (EC 6.3.5.6), encoded by LMM7_1842 or LMM7_1843 or LMM7_1844. KEGG R04212.
- H2O + ATP + L-glutamine zwitterion + L-glutamyl-tRNA(Glu) ⇌ 2 H(+) + ADP + L-glutamate + Gln-tRNA(Gln) + phosphate in the intracellular. Glu-tRNA(Gln):L-glutamine amido-ligase(ADP-forming) (EC 6.3.5.7), encoded by LMM7_1842 or LMM7_1843 or LMM7_1844. KEGG R03905.
- H(+) + ATP + tRNA(Gln) + L-glutamate ⇌ diphosphate(3-) + AMP + L-glutamyl-tRNA(Glu) in the intracellular. L-Glutamate:tRNA(Gln) ligase (AMP-forming) (EC 6.1.1.24), encoded by LMM7_0259. KEGG R03651.
- ATP + L-glutamate + tRNA(Glu) ⇌ diphosphate(3-) + AMP + L-glutamyl-tRNA(Glu) in the intracellular. L-glutamate:tRNA(Glu) ligase (AMP-forming) (EC 6.1.1.17, 6.1.1.24), encoded by LMM7_0259. KEGG R05578.
- H(+) + diphosphate(3-) + AMP + L-seryl-tRNA(Ser) ⇌ ATP + L-serine + tRNA(Ser) in the intracellular. L-Serine:tRNA(Ser) ligase (AMP-forming) (EC 6.1.1.11), encoded by LMM7_2858. KEGG R03662.
- H(+) + ATP + L-serine + tRNA(Sec) ⇌ diphosphate(3-) + AMP + L-seryl-tRNA(Sec) in the intracellular. L-serine:tRNASec ligase (AMP-forming) (EC 6.1.1.11), encoded by LMM7_2858. KEGG R08218.
- H(+) + diphosphate(3-) + AMP + L-valyl-tRNA(Val) ⇌ L-valine zwitterion + ATP + tRNA(Val) in the intracellular. L-Valine:tRNAVal ligase (AMP-forming) (EC 6.1.1.9), encoded by LMM7_1638. KEGG R03665.
- H(+) + diphosphate(3-) + AMP + Ala-tRNA(Ala) ⇌ ATP + L-alanine zwitterion + tRNA(Ala) in the intracellular. L-Alanine:tRNA(Ala) ligase (AMP-forming) (EC 6.1.1.7), encoded by LMM7_1590. KEGG R03038.
- H(+) + ATP + L-lysinium(1+) + MNXM95609 ⇌ diphosphate(3-) + AMP + L-lysyl-tRNA(Lys) in the intracellular. L-Lysine:tRNALys ligase (AMP-forming) (EC 6.1.1.6), encoded by LMM7_0250. KEGG R03658.
- H(+) + diphosphate(3-) + AMP + Leu-tRNA(Leu) ⇌ L-leucine zwitterion + ATP + tRNA(Leu) in the intracellular. L-Leucine:tRNA(Leu) ligase (AMP-forming) (EC 6.1.1.4), encoded by LMM7_1750. KEGG R03657.
- H(+) + diphosphate(3-) + AMP + L-threonyl-tRNA(Thr) ⇌ L-threonine zwitterion + ATP + tRNA(Thr) in the intracellular. L-Threonine:tRNA(Thr) ligase (AMP-forming) (EC 6.1.1.3), encoded by LMM7_1645. KEGG R03663.
- H(+) + diphosphate(3-) + AMP + L-tryptophyl-tRNA(Trp) ⇌ ATP + tRNA(Trp) + L-tryptophan zwitterion in the intracellular. L-Tryptophan -tRNA(Trp) ligase (AMP-forming) (EC 6.1.1.2), encoded by LMM7_2300. KEGG R03664.
- H(+) + diphosphate(3-) + AMP + L-tyrosyl-tRNA(Tyr) ⇌ ATP + L-tyrosine zwitterion + tRNA(Tyr) in the intracellular. L-Tyrosine:tRNA(Tyr) ligase (AMP-forming) (EC 6.1.1.1), encoded by LMM7_1690. KEGG R02918.
- H(+) + diphosphate(3-) + AMP + L-prolyl-tRNA(Pro) ⇌ L-proline + ATP + tRNA(Pro) in the intracellular. L-proline:tRNA(Pro) ligase (AMP-forming) (EC 6.1.1.15), encoded by LMM7_1404. KEGG R03661.